Vitamin B6 metabolism in Lactobacillus crispatus
Subsystem of Lactobacillus crispatus MV-1A-US (Tjmoutinho/Lactobacillus), a genome-scale metabolic model of Lactobacillus crispatus. It holds 6 reactions and 4 genes.
The model file names no subsystems; reactions are grouped by the subsystem or pathway that their identifiers have in BiGG, VMH, KEGG or MetaCyc, so a group may be only a fragment of its pathway.

reaction | equation | compartment | EC | gene rule | PMID
rxn01331_c: D-erythrose 4-phosphate:NAD+ oxidoreductase | H2O + NAD + D-Erythrose4-phosphate => NADH + 2 H+ + 4-Phosphoerythronate | cytosol | 1.2.1.72 | 575596_._3_._peg_._148 | -
rxn00124_c: ATP:pyridoxal 5'-phosphotransferase | ATP + Pyridoxal <=> ADP + Pyridoxal phosphate + H+ | cytosol | 2.7.1.35 | 575596_._3_._peg_._1618 or 575596_._3_._peg_._1116 | -
rxn03446_c: O-Phospho-4-hydroxy-L-threonine phospho-lyase (adding water) | H2O + 4-(Phosphonooxy)-threonine => Phosphate + 4-Hydroxy-L-threonine | cytosol | 4.2.3.1 | 575596_._3_._peg_._1114 | -
rxn01396_c: ATP:pyridoxine 5'-phosphotransferase | ATP + Pyridoxol <=> ADP + H+ + Pyridoxine phosphate | cytosol | 2.7.1.-, 2.7.1.35 | 575596_._3_._peg_._1618 or 575596_._3_._peg_._1116 | -
rxn01807_c: ATP:pyridoxal 5'-phosphotransferase | ATP + PM <=> ADP + H+ + Pyridoxamine phosphate | cytosol | 2.7.1.35 | 575596_._3_._peg_._1618 or 575596_._3_._peg_._1116 | -
rxn05144_c: Pyridoxal 5-phosphate synthase | L-Glutamine + Glyceraldehyde3-phosphate + D-Ribulose5-phosphate => 3 H2O + Phosphate + Pyridoxal phosphate + L-Glutamate + H+ | cytosol | - | - | -

Genes: 575596_._3_._peg_._148, 575596_._3_._peg_._1618, 575596_._3_._peg_._1116, 575596_._3_._peg_._1114